Flagellar assembly - Erythrobacter sp. KY5
KEGG pathway erk02040
Organism: Erythrobacter sp. KY5 (Prokaryotes > Bacteria > Alphaproteobacteria > Erythrobacter)
Genes are placed on KEGG's reference pathway by orthology. The organism may not use every step.
Only part of this genome's gene assignments is listed here.
Class: Cellular Processes > Cell motility

## Genes
  flgB (CD351_03755): flagellar basal-body rod protein FlgB [K02387]
  flgC (CD351_03760): flagellar basal-body rod protein FlgC [K02388]
  flgG (CD351_03780): flagellar basal-body rod protein FlgG [K02392]
  flgK (CD351_03800): flagellar hook-associated protein 1 [K02396]
  CD351_03730: hypothetical protein [K02398]
  CD351_03715: flagellar biosynthesis protein FlhA [K02400]
  CD351_03910: flagellar biosynthesis protein [K02401]
  CD351_03710: RNA polymerase subunit sigma [K02405]
  CD351_03830: flagellin FliC [K02406]
  fliE (CD351_03840): flagellar hook-basal body complex protein FliE [K02408]
  fliF (CD351_03845): flagellar M-ring protein FliF [K02409]
  CD351_03850: flagellar motor switch protein FliG [K02410]
  fliI (CD351_03860): flagellum-specific ATP synthase FliI [K02412; EC 7.4.2.8]
  CD351_03875: flagellar basal body-associated protein FliL [K02415]
  fliN (CD351_03885): flagellar motor switch protein FliN [K02417]
  fliP (CD351_03895): flagellar biosynthesis protein FliP [K02419]
  CD351_03750: hypothetical protein [K02556]
  motA (CD351_03810): flagellar motor stator protein MotA [K02556]
  CD351_03815: flagellar motor protein [K02557]
  rpoN (CD351_01040): RNA polymerase sigma-54 factor [K03092]
  CD351_03835: sigma-54-dependent Fis family transcriptional regulator [K10943]
